One subsystem of model_Tgondii (BioSystemsUM/merlinv4_paper), a genome-scale metabolic model of Toxoplasma gondii ME49: 6 reactions and 24 genes.

1. [Enzyme]-cysteine + L-Cysteine <=> [Enzyme]-S-sulfanylcysteine + L-Alanine, EC 2.8.1.7
   L-Cysteine + [Enzyme]-cysteine ⇌ L-Alanine + [Enzyme]-S-sulfanylcysteine  (inside)
   Genes: TGME49_328400 or TGME49_216170 or TGME49_211090 or TGME49_300120

2. Pyruvate + D-Glyceraldehyde 3-phosphate <=> 1-Deoxy-D-xylulose 5-phosphate + CO2, EC 2.2.1.7
   Pyruvate + D-Glyceraldehyde 3-phosphate ⇌ 1-Deoxy-D-xylulose 5-phosphate + CO2  (inside)
   Genes: TGME49_208820

3. ATP + Thiamine <=> AMP + Thiamin diphosphate, EC 2.7.6.2
   ATP + Thiamine ⇌ AMP + Thiamin diphosphate  (inside)
   Genes: TGME49_215250

4. Thiamin diphosphate + ADP <=> Thiamin triphosphate + AMP, EC 2.7.4.3
   Thiamin diphosphate + ADP ⇌ Thiamin triphosphate + AMP  (inside)
   Genes: TGME49_269050 or TGME49_258640 or TGME49_288320 or TGME49_233400 or TGME49_281970 or TGME49_307603 or TGME49_230460 or TGME49_224900

5. Thiamin diphosphate + H2O <=> Thiamin monophosphate + Orthophosphate, EC 3.6.1.15
   H2O + Thiamin diphosphate ⇌ Thiamin monophosphate + Orthophosphate  (inside)
   Genes: TGME49_277270 or TGME49_277720 or TGME49_225290 or TGME49_278882 or TGME49_277240

6. Thiamin monophosphate + H2O <=> Thiamine + Orthophosphate, EC 3.1.3.100, 3.1.3.1, 3.1.3.2
   H2O + Thiamin monophosphate ⇌ Thiamine + Orthophosphate  (inside)
   Genes: GAP50 [TGME49_219320] or IMC2A [TGME49_228170] or TGME49_265830 or TGME49_297650 or TGME49_228160

Genes: TGME49_328400, TGME49_216170, TGME49_211090, TGME49_300120, TGME49_208820, TGME49_215250, TGME49_269050, TGME49_258640, TGME49_288320, TGME49_233400, TGME49_281970, TGME49_307603, TGME49_230460, TGME49_224900, GAP50, IMC2A, TGME49_265830, TGME49_297650, TGME49_228160, TGME49_277270, TGME49_277720, TGME49_225290, TGME49_278882, TGME49_277240

Subsystem: Thiamine metabolism